EMBL GEMs Campylobacter fetus subsp testudinum 03 427: Nitrogen metabolism
Organism: Campylobacter fetus subsp testudinum 03 427
6 reactions and 10 genes.
The model file names no subsystems; reactions are grouped by the subsystem or pathway that their identifiers have in BiGG, VMH, KEGG or MetaCyc, so a group may be only a fragment of its pathway.

1. Agmatine deaminase (AGMDA), EC 3.5.3.12
   Agmatine + H2O => H+ + Ammonium + N-Carbamoylputrescine  (cytosol)
   Genes: WP_023384626.1

2. N-carbamoylputrescine amidohydrolase (CBPAH)
   2 H+ + 2 H2O + N-Carbamoylputrescine => Bicarbonate + Ammonium + Putrescine  (cytosol)
   Genes: WP_023384628.1

3. Nitrous oxide reductase (nadh) (N2OR), EC 1.7.99.6
   H+ + Nitrous oxide + NADH => H2O + NAD+ + Nitrogen  (cytosol)
   Genes: WP_023385114.1

4. Nitrate reductase (Ubiquinol-8) (NO3R1bpp)
   Ubiquinol-8 [cytosol] + Nitrate [periplasm] => Ubiquinone-8 [cytosol] + H2O [periplasm] + Nitrite [periplasm]
   Genes: (WP_023384120.1 and WP_023385448.1 and WP_023385451.1) or (WP_023385448.1 and WP_023385449.1 and WP_023385450.1 and WP_023385451.1 and WP_023385557.1)

5. Nitrite reductase (cytochrome) periplasmic (NTRIRfcpp)
   8 H+ + Nitrite + 6 Periplasmic cytochromes c type - reduced => 2 H2O + Ammonium + 6 Periplasmic cytochromes c type oxidized  (periplasm)
   Genes: WP_023385559.1

6. Nitrate reductase (Menaquinol-8) (periplasm) (NO3R2bpp), EC 1.7.99.4
   Menaquinol 8 [cytosol] + Nitrate [periplasm] => Menaquinone 8 [cytosol] + H2O [periplasm] + Nitrite [periplasm]
   Genes: (WP_023384120.1 and WP_023385448.1 and WP_023385451.1) or (WP_023385448.1 and WP_023385451.1 and WP_023385557.1)

Genes: WP_023384626.1, WP_023384628.1, WP_023385114.1, WP_023384120.1, WP_023385448.1, WP_023385451.1, WP_023385449.1, WP_023385450.1, WP_023385557.1, WP_023385559.1